Folate transport and metabolism - Clostridium botulinum F 230613
KEGG pathway cbm04981
Organism: Clostridium botulinum F 230613 (Prokaryotes > Bacteria > Clostridia > Clostridium)
Projected from a reference pathway through KEGG orthologs, so not all of it need apply to this organism.
Class: Organismal Systems > Digestive system

[Genes]
- CBF_2662: 5-formyltetrahydrofolate cyclo-ligase family protein [K01934; EC 6.3.3.2]
- glyA (CBF_2650): glycine hydroxymethyltransferase [K00600; EC 2.1.2.1]
- thyA (CBF_0824): thymidylate synthase [K00560; EC 2.1.1.45]
- CBF_1683: putative 5-methyltetrahydrofolate--homocysteine methyltransferase [K00548; EC 2.1.1.13]
